Pathway: Carbon metabolism - Candidatus Megaera endosymbiont of Mesostigma viride
KEGG pathway menm01200
Organism: Candidatus Megaera endosymbiont of Mesostigma viride (Prokaryotes > Bacteria > Alphaproteobacteria > Megaera)
Genes are placed on KEGG's reference pathway by orthology. The organism may not use every step.
Class: Pathway map

Carbon metabolism is the most basic aspect of life. This map presents an overall view of central carbon metabolism, where the number of carbons is shown for each compound denoted by a circle, excluding a cofactor (CoA, CoM, THF, or THMPT) that is replaced by an asterisk. The map contains carbon utilization pathways of glycolysis (map00010), pentose phosphate pathway (map00030), and citrate cycle (map00020), and six known carbon fixation pathways (map00710 and map00720) as well as some pathways of methane metabolism (map00680). The six carbon fixation pathways are: (1) reductive pentose phosphate cycle (Calvin cycle) in plants and cyanobacteria that perform oxygenic photosynthesis, (2) reductive citrate cycle in photosynthetic green sulfur bacteria and some chemolithoautotrophs, (3) 3-hydroxypropionate bi-cycle in photosynthetic green nonsulfur bacteria, two variants of 4-hydroxybutyrate pathways in Crenarchaeota called (4) hydroxypropionate-hydroxybutyrate cycle and (5) dicarboxylate-hydroxybutyrate cycle, and (6) reductive acetyl-CoA pathway in methanogenic bacteria.

Pentose phosphate pathway, non-oxidative phase, fructose-6P => ribose-5P (module M00007, complete in this genome):
1) D-Fructose 6-phosphate + D-Glyceraldehyde 3-phosphate <=> D-Erythrose 4-phosphate + D-Xylulose 5-phosphate (R01067, EC 2.2.1.1). Catalysed by transketolase: tkt (LF888_01360).
2) D-Erythrose 4-phosphate + D-Fructose 6-phosphate <=> Sedoheptulose 7-phosphate + D-Glyceraldehyde 3-phosphate. Sedoheptulose 7-phosphate + D-Glyceraldehyde 3-phosphate <=> D-Erythrose 4-phosphate + D-Fructose 6-phosphate (R08575, EC 2.2.1.2). Catalysed by transaldolase: LF888_05045.
3) Sedoheptulose 7-phosphate + D-Glyceraldehyde 3-phosphate <=> D-Ribose 5-phosphate + D-Xylulose 5-phosphate (R01641, EC 2.2.1.1). Catalysed by transketolase: tkt.
4) D-Xylulose 5-phosphate <=> D-Ribulose 5-phosphate. D-Ribulose 5-phosphate <=> D-Xylulose 5-phosphate (R01529, EC 5.1.3.1). Catalysed by ribulose-phosphate 3-epimerase: rpe (LF888_01910).
5) D-Ribulose 5-phosphate <=> D-Ribose 5-phosphate. D-Ribose 5-phosphate <=> D-Ribulose 5-phosphate (R01056, EC 5.3.1.6). Catalysed by ribose 5-phosphate isomerase B: rpiB (LF888_06035).

Citrate cycle, first carbon oxidation, oxaloacetate => 2-oxoglutarate (module M00010, complete in this genome):
1) Oxaloacetate + Acetyl-CoA <=> Citrate. Citrate + CoA <=> Acetyl-CoA + H2O + Oxaloacetate (R00351, EC 2.3.3.1). Catalysed by citrate synthase: LF888_04480.
2) Citrate => Isocitrate. Citrate <=> cis-Aconitate + H2O (R01325, EC 4.2.1.3). Catalysed by aconitate hydratase: acnA (LF888_01565). Then: Isocitrate <=> cis-Aconitate + H2O (R01900, EC 4.2.1.3). Catalysed by aconitate hydratase: acnA. Alternatively: Citrate <=> Isocitrate (R01324, EC 4.2.1.3). Catalysed by aconitate hydratase: acnA.
3) Isocitrate => 2-Oxoglutarate. Isocitrate + NADP+ <=> Oxalosuccinate + NADPH + H+ (R01899, EC 1.1.1.42). Catalysed by isocitrate dehydrogenase: LF888_01520. Then: Oxalosuccinate <=> 2-Oxoglutarate + CO2 (R00268, EC 1.1.1.42). Catalysed by isocitrate dehydrogenase: LF888_01520. Alternatively: Isocitrate + NADP+ <=> 2-Oxoglutarate + CO2 + NADPH + H+ (R00267, EC 1.1.1.42). Catalysed by isocitrate dehydrogenase: LF888_01520.

CAM (Crassulacean acid metabolism), light (module M00169, complete in this genome):
1) (S)-Malate <=> Pyruvate + CO2. (S)-Malate + NADP+ <=> Pyruvate + CO2 + NADPH + H+ (R00216, EC 1.1.1.40). Catalysed by malate dehydrogenase (oxaloacetate-decarboxylating)(NADP+): LF888_02865.
2) Pyruvate => Phosphoenolpyruvate. ATP + Pyruvate + Orthophosphate <=> AMP + Phosphoenolpyruvate + Diphosphate (R00206, EC 2.7.9.1). Catalysed by pyruvate, orthophosphate dikinase: ppdK (LF888_01760).

Citrate cycle (TCA cycle, Krebs cycle) (module M00009, partly present):
1) Acetyl-CoA + Oxaloacetate <=> Citrate. Reaction R00351 (LF888_04480), as in step 1 of module M00010.
2) Citrate => Isocitrate. Reaction R01325 (acnA), as in step 2 of module M00010. Then: Reaction R01900 (acnA), as in step 2 of module M00010. Alternatively: Reaction R01324 (acnA), as in step 2 of module M00010.
3) Isocitrate => 2-Oxoglutarate. Reaction R01899 (LF888_01520), as in step 3 of module M00010. Then: Reaction R00268 (LF888_01520), as in step 3 of module M00010. Alternatively: Reaction R00267 (LF888_01520), as in step 3 of module M00010.
4) 2-Oxoglutarate + Enzyme N6-(lipoyl)lysine => [Dihydrolipoyllysine-residue succinyltransferase] S-succinyldihydrolipoyllysine. 2-Oxoglutarate + Thiamin diphosphate <=> 3-Carboxy-1-hydroxypropyl-ThPP + CO2 (R00621, EC 1.2.4.2). Catalysed by 2-oxoglutarate dehydrogenase E1 component: LF888_06315. Then: 3-Carboxy-1-hydroxypropyl-ThPP + Enzyme N6-(lipoyl)lysine <=> [Dihydrolipoyllysine-residue succinyltransferase] S-succinyldihydrolipoyllysine + Thiamin diphosphate (R03316, EC 1.2.4.2). Catalysed by 2-oxoglutarate dehydrogenase E1 component: LF888_06315. Alternatively: 2-Oxoglutarate + Enzyme N6-(lipoyl)lysine <=> [Dihydrolipoyllysine-residue succinyltransferase] S-succinyldihydrolipoyllysine + CO2 (R01700, EC 1.2.4.2). Catalysed by 2-oxoglutarate dehydrogenase E1 component: LF888_06315.
5) [Dihydrolipoyllysine-residue succinyltransferase] S-succinyldihydrolipoyllysine => Succinyl-CoA + Enzyme N6-(dihydrolipoyl)lysine. Succinyl-CoA + Enzyme N6-(dihydrolipoyl)lysine <=> CoA + [Dihydrolipoyllysine-residue succinyltransferase] S-succinyldihydrolipoyllysine (R02570, EC 2.3.1.61). Catalysed by 2-oxoglutarate dehydrogenase E2 component (dihydrolipoamide succinyltransferase): odhB (LF888_06320).
6) Enzyme N6-(dihydrolipoyl)lysine => Enzyme N6-(lipoyl)lysine. Enzyme N6-(dihydrolipoyl)lysine + NAD+ <=> Enzyme N6-(lipoyl)lysine + NADH + H+ (R07618, EC 1.8.1.4). Catalysed by dihydrolipoyl dehydrogenase: lpdA (LF888_01170), lpdA (LF888_02520).
7) Succinyl-CoA <=> Succinate. ATP + Succinate + CoA <=> ADP + Orthophosphate + Succinyl-CoA (R00405, EC 6.2.1.5). Catalysed by succinyl-CoA synthetase alpha subunit: sucD (LF888_03425); succinyl-CoA synthetase beta subunit: sucC (LF888_03420).
8) Succinate <=> Fumarate. Quinone + Succinate <=> Hydroquinone + Fumarate (R02164, EC 1.3.5.1). Catalysed by succinate dehydrogenase iron-sulfur subunit: LF888_00600; succinate dehydrogenase cytochrome b subunit: sdhC (LF888_01465); succinate dehydrogenase membrane anchor subunit: sdhD (LF888_01470).
9) Fumarate <=> (S)-Malate. (S)-Malate <=> Fumarate + H2O (R01082, EC 4.2.1.2). Catalysed by fumarate hydratase, class II: fumC (LF888_01180).
10) (S)-Malate <=> Oxaloacetate. (S)-Malate + NAD+ <=> Oxaloacetate + NADH + H+ (R00342, EC 1.1.1.37). Catalysed by malate dehydrogenase: mdh (LF888_04305).

Further reactions:
* 3-Hydroxypropionyl-CoA => Propenoyl-CoA. 3-Hydroxypropionyl-CoA <=> Propenoyl-CoA + H2O (R03045, EC 4.2.1.17). Catalysed by 3-hydroxyacyl-CoA dehydrogenase / enoyl-CoA hydratase / 3-hydroxybutyryl-CoA epimerase: LF888_04620.
* Propanoyl-CoA => (S)-Methylmalonyl-CoA. ATP + Propanoyl-CoA + HCO3- <=> ADP + Orthophosphate + (S)-Methylmalonyl-CoA (R01859, EC 6.4.1.3). Catalysed by propionyl-CoA carboxylase alpha subunit: LF888_01770; propionyl-CoA carboxylase beta subunit: LF888_01775.
* Crotonoyl-CoA <=> (S)-3-Hydroxybutanoyl-CoA. (S)-3-Hydroxybutanoyl-CoA <=> Crotonoyl-CoA + H2O (R03026, EC 4.2.1.17). Catalysed by 3-hydroxyacyl-CoA dehydrogenase / enoyl-CoA hydratase / 3-hydroxybutyryl-CoA epimerase: LF888_04620.
* (S)-3-Hydroxybutanoyl-CoA <=> Acetoacetyl-CoA. (S)-3-Hydroxybutanoyl-CoA + NAD+ <=> Acetoacetyl-CoA + NADH + H+ (R01975, EC 1.1.1.35). Catalysed by 3-hydroxyacyl-CoA dehydrogenase / enoyl-CoA hydratase / 3-hydroxybutyryl-CoA epimerase: LF888_04620.
* Acetoacetyl-CoA <=> Acetyl-CoA. 2 Acetyl-CoA <=> CoA + Acetoacetyl-CoA (R00238, EC 2.3.1.9). Catalysed by acetyl-CoA C-acetyltransferase: LF888_01030.
* Acetoacetyl-CoA <=> (R)-3-Hydroxybutanoyl-CoA. (R)-3-Hydroxybutanoyl-CoA + NADP+ <=> Acetoacetyl-CoA + NADPH + H+ (R01977, EC 1.1.1.36). Catalysed by acetoacetyl-CoA reductase: LF888_01415.
* D-Glyceraldehyde 3-phosphate <=> Glycerone phosphate (R01015, EC 5.3.1.1). Catalysed by triosephosphate isomerase (TIM): tpiA (LF888_00915).
* alpha-D-Glucose 6-phosphate <=> D-Fructose 6-phosphate (R13199, EC 5.3.1.9). Catalysed by glucose-6-phosphate isomerase: LF888_04045.
* Glycine => L-Serine. 5,10-Methylenetetrahydrofolate + Glycine + H2O <=> Tetrahydrofolate + L-Serine (R00945, EC 2.1.2.1). Catalysed by glycine hydroxymethyltransferase: LF888_02460.
* Glycine => Ammonia. Glycine + Tetrahydrofolate + NAD+ <=> 5,10-Methylenetetrahydrofolate + Ammonia + CO2 + NADH + H+ (R01221, EC 1.4.1.27). Catalysed by dihydrolipoyl dehydrogenase: lpdA.
* 10-Formyltetrahydrofolate => 5,10-Methenyltetrahydrofolate. 5,10-Methenyltetrahydrofolate + H2O <=> 10-Formyltetrahydrofolate + H+ (R01655, EC 3.5.4.9). Catalysed by methylenetetrahydrofolate dehydrogenase (NADP+) / methenyltetrahydrofolate cyclohydrolase: LF888_01200.
* 5,10-Methenyltetrahydrofolate => 5,10-Methylenetetrahydrofolate. 5,10-Methylenetetrahydrofolate + NADP+ <=> 5,10-Methenyltetrahydrofolate + NADPH (R01220, EC 1.5.1.5). Catalysed by methylenetetrahydrofolate dehydrogenase (NADP+) / methenyltetrahydrofolate cyclohydrolase: LF888_01200.
* Dihydrolipoylprotein => Lipoylprotein. Dihydrolipoylprotein + NAD+ <=> Lipoylprotein + NADH + H+ (R03815, EC 1.8.1.4). Catalysed by dihydrolipoyl dehydrogenase: lpdA.
* D-Ribose 5-phosphate <=> 5-Phospho-alpha-D-ribose 1-diphosphate. ATP + D-Ribose 5-phosphate <=> AMP + 5-Phospho-alpha-D-ribose 1-diphosphate (R01049, EC 2.7.6.1). Catalysed by ribose-phosphate pyrophosphokinase: LF888_05195.
* (Z)-But-2-ene-1,2,3-tricarboxylate <=> (2S,3R)-3-Hydroxybutane-1,2,3-tricarboxylate. (2S,3R)-3-Hydroxybutane-1,2,3-tricarboxylate <=> (Z)-But-2-ene-1,2,3-tricarboxylate + H2O (R04425, EC 4.2.1.99). Catalysed by aconitate hydratase A / 2-methylisocitrate dehydratase: acnA.
* Pyruvate => Acetyl-CoA. Pyruvate + CoA + NAD+ <=> Acetyl-CoA + CO2 + NADH + H+ (R00209, EC 1.2.1.104). Catalysed by pyruvate dehydrogenase E1 component subunit alpha: pdhA (LF888_01155); pyruvate dehydrogenase E1 component subunit beta: LF888_01160; dihydrolipoyl dehydrogenase: lpdA; pyruvate dehydrogenase E2 component (dihydrolipoyllysine-residue acetyltransferase): LF888_01165.
* 2-Oxoglutarate => Succinyl-CoA. 2-Oxoglutarate + CoA + NAD+ <=> Succinyl-CoA + CO2 + NADH + H+ (R08549, EC 1.2.1.105). Catalysed by 2-oxoglutarate dehydrogenase E1 component: LF888_06315; dihydrolipoyl dehydrogenase: lpdA; 2-oxoglutarate dehydrogenase E2 component (dihydrolipoamide succinyltransferase): odhB.
* alpha-D-Glucose 6-phosphate <=> beta-D-Fructose 6-phosphate (R02740, EC 5.3.1.9). Catalysed by glucose-6-phosphate isomerase: LF888_04045.

Modules complete in this genome:
* Citrate cycle, first carbon oxidation, oxaloacetate => 2-oxoglutarate (M00010)
* PRPP biosynthesis, ribose-5P => PRPP (M00005)
* Pentose phosphate pathway, non-oxidative phase, fructose-6P => ribose-5P (M00007)
* Pyruvate oxidation, pyruvate => acetyl-CoA (M00307)
* CAM (Crassulacean acid metabolism), light (M00169)
